One subsystem of ML_bin_9_pep (JianfengLiu1/Biohydrogen_GEMs_iMeta), a genome-scale metabolic model of an organism or community that the file does not name: 7 reactions and 4 genes.
The model file names no subsystems; reactions are grouped by the subsystem or pathway that their identifiers have in BiGG, VMH, KEGG or MetaCyc, so a group may be only a fragment of its pathway.

1. Alanyl aminopeptidase (cys-gly), EC 3.4.11.1, 3.4.11.2, 3.4.11.23, 3.4.13.-, 3.4.13.18
   Cys Gly + H2O → L-Cysteine + Glycine  (cytosol)
   Genes: ML_bin_9_GM001771 or ML_bin_9_GM002002

2. Serine O-acetyltransferase, EC 2.3.1.30
   Acetyl-CoA + L-Serine ⇌ O-Acetyl-L-serine + CoA  (cytosol)
   Genes: ML_bin_9_GM002016

3. Cysteine synthase  Thiosulfate, EC 2.5.1.47, 2.5.1.49, 4.2.99.8
   O-Acetyl-L-serine + Reduced thioredoxin + Thiosulfate → Acetate + L-Cysteine + H+ + Sulfite + Oxidized thioredoxin  (cytosol)
   Genes: ML_bin_9_GM000396

4. Cysteine synthase, EC 2.5.1.47, 2.5.1.65
   O-Acetyl-L-serine + Hydrogen sulfide → Acetate + L-Cysteine + H+  (cytosol)
   Genes: ML_bin_9_GM000396

5. Cysteine synthase, EC 2.5.1.47, 2.5.1.65
   O-Acetyl-L-serine + Hydrogen sulfide → Acetate + L-Cysteine + H+  (cytosol)
   Genes: ML_bin_9_GM000396

6. O-acetyl-L-serine sulfhydrylase, EC 2.5.1.47
   O-Acetyl-L-serine + Thiosulfate → Acetate + S-Sulfo-L-cysteine  (cytosol)
   Genes: ML_bin_9_GM000396

7. S-sulfo-L-cysteine sulfite lyase
   2 Reduced glutathione + S-Sulfo-L-cysteine → L-Cysteine + Oxidized glutathione + H+ + Sulfite  (cytosol)

Genes: ML_bin_9_GM000396, ML_bin_9_GM001771, ML_bin_9_GM002002, ML_bin_9_GM002016

Subsystem: Cysteine Metabolism